A KEGG organism pathway
Organism: Streptococcus agalactiae ILRI005 (Prokaryotes > Bacteria > Bacilli > Streptococcus)
Genes are placed on KEGG's reference pathway by orthology. The organism may not use every step.

Genes
  MSA_2050: Undecaprenyl-phosphate N-acetylglucosaminyl 1-phosphate transferase [K02851; EC 2.7.8.33, 2.7.8.35]

The pathway described above: O-Antigen repeat unit biosynthesis - Streptococcus agalactiae ILRI005
KEGG pathway sagi00542
Class: Metabolism > Glycan biosynthesis and metabolism
